One carbon pool by folate in an organism that the file does not name
Subsystem of halo_keggmodel_40 (Halo-GEM), a genome-scale metabolic model of an organism that the file does not name. It holds 21 reactions and 17 genes.

reaction | equation | compartment | EC | gene rule | PMID
R00946: 5-Methyltetrahydrofolate:L-homocysteine S-methyltransferase | L-Homocysteine + 5-Methyltetrahydrofolate ⇌ L-Methionine + Tetrahydrofolate | system | 2.1.1.13 | g3853 | -
R00936: 5,6,7,8-tetrahydrofolate:NAD+ oxidoreductase | NAD+ + Tetrahydrofolate ⇌ NADH + H+ + Dihydrofolate | system | 1.5.1.3 | g0597 | -
R00939: 5,6,7,8-tetrahydrofolate:NADP+ oxidoreductase | NADP+ + Tetrahydrofolate ⇌ NADPH + H+ + Dihydrofolate | system | 1.5.1.3 | g0597 | -
R02101: 5,10-Methylenetetrahydrofolate:dUMP C-methyltransferase | 5,10-Methylenetetrahydrofolate + dUMP ⇌ dTMP + Dihydrofolate | system | 2.1.1.45 | g0598 | -
R02235: dihydrofolate:NAD+ oxidoreductase | NAD+ + Dihydrofolate ⇌ NADH + H+ + Folate | system | 1.5.1.3 | g0597 | -
R00937: 5,6,7,8-tetrahydrofolate:NAD+ oxidoreductase | 2 NAD+ + Tetrahydrofolate ⇌ 2 NADH + 2 H+ + Folate | system | 1.5.1.3 | g0597 | -
R00940: 5,6,7,8-tetrahydrofolate:NADP+ oxidoreductase | 2 NADP+ + Tetrahydrofolate ⇌ 2 NADPH + 2 H+ + Folate | system | 1.5.1.3 | g0597 | -
R02236: dihydrofolate:NADP+ oxidoreductase | NADP+ + Dihydrofolate ⇌ NADPH + H+ + Folate | system | 1.5.1.3 | g0597 | -
R00944: 10-Formyltetrahydrofolate amidohydrolase | H2O + 10-Formyltetrahydrofolate ⇌ Formate + Tetrahydrofolate | system | 3.5.1.10 | g3677 or g2506 or g2364 | -
R00945: 5,10-Methylenetetrahydrofolate:glycine hydroxymethyltransferase | H2O + Glycine + 5,10-Methylenetetrahydrofolate ⇌ L-Serine + Tetrahydrofolate | system | 2.1.2.1 | g0652 or g2359 | -
R03940: 10-Formyltetrahydrofolate:L-methionyl-tRNA N-formyltransferase | 10-Formyltetrahydrofolate + L-Methionyl-tRNA ⇌ Tetrahydrofolate + N-Formylmethionyl-tRNA | system | 2.1.2.9 | g2575 | -
R04125: S-aminomethyldihydrolipoylprotein:(6S)-tetrahydrofolate aminomethyltransferase (ammonia-forming) | Tetrahydrofolate + S-Aminomethyldihydrolipoylprotein ⇌ Ammonia + 5,10-Methylenetetrahydrofolate + Dihydrolipoylprotein | system | 2.1.2.10 | g3930 | -
R01220: 5,10-methylenetetrahydrofolate:NADP+ oxidoreductase | NADP+ + 5,10-Methylenetetrahydrofolate ⇌ NADPH + 5,10-Methenyltetrahydrofolate | system | 1.5.1.5 | g2507 or g3915 | -
R01655: 5,10-Methenyltetrahydrofolate 5-hydrolase (decyclizing) | H2O + 5,10-Methenyltetrahydrofolate ⇌ H+ + 10-Formyltetrahydrofolate | system | 3.5.4.9 | g2507 or g3915 | -
R04325: 10-formyltetrahydrofolate:5'-phosphoribosylglycinamide formyltransferase | 10-Formyltetrahydrofolate + 5'-Phosphoribosylglycinamide ⇌ Tetrahydrofolate + 5'-Phosphoribosyl-N-formylglycinamide | system | 2.1.2.2 | g3655 | -
R04326: rxn03005 | H2O + 5,10-Methenyltetrahydrofolate + 5'-Phosphoribosylglycinamide ⇌ Tetrahydrofolate + 5'-Phosphoribosyl-N-formylglycinamide | system | 2.1.2.2 | g3655 | -
R04560: 10-Formyltetrahydrofolate:5'-phosphoribosyl-5-amino-4-imidazolecarboxamide formyltransferase | 10-Formyltetrahydrofolate + 1-(5'-Phosphoribosyl)-5-amino-4-imidazolecarboxamide ⇌ Tetrahydrofolate + 1-(5'-Phosphoribosyl)-5-formamido-4-imidazolecarboxamide | system | 2.1.2.3 | g0083 | -
R02300: S-Aminomethyldihydrolipoylprotein:(6S)-tetrahydrofolate aminomethyltransferase (ammonia-forming) | H2O + 5,10-Methenyltetrahydrofolate → Folinic acid | system | 2.1.2.10 | g3930 | -
R02301: 5-Formyltetrahydrofolate cyclo-ligase (ADP-forming) | ATP + H+ + Folinic acid ⇌ ADP + Orthophosphate + 5,10-Methenyltetrahydrofolate | system | 6.3.3.2 | g1951 | -
R01224: 5-methyltetrahydrofolate:NADP+ oxidoreductase | NADP+ + 5-Methyltetrahydrofolate ⇌ NADPH + H+ + 5,10-Methylenetetrahydrofolate | system | 1.5.1.20 | g1988 or g2505 | -
R07168: 5-methyltetrahydrofolate:NAD+ oxidoreductase | NAD+ + 5-Methyltetrahydrofolate ⇌ NADH + H+ + 5,10-Methylenetetrahydrofolate | system | 1.5.1.20 | g1988 or g2505 | -

Genes: g0597, g3677, g2506, g2364, g0652, g2359, g3853, g2507, g3915, g1988, g2505, g0598, g3930, g1951, g2575, g3655, g0083